Cardiolipin Biosynthesis CL(i-14:0/i-16:0/18:2(9Z,11Z)/25:0) (SMP0446880)

Organism: Homo sapiens
Category: Metabolite Pathway / Metabolic

Summary:
Cardiolipin (CL) is an important component of the inner mitochondrial membrane where it constitutes about 20% of the total lipid composition. It is essential for the optimal function of numerous enzymes that are involved in mitochondrial energy metabolism (Wikipedia). Cardiolipin biosynthesis occurs mainly in the mitochondria, but there also exists an alternative synthesis route for CDP-diacylglycerol that takes place in the endoplasmic reticulum. This second route may supplement this pathway. All membrane-localized enzymes are coloured dark green in the image. First, dihydroxyacetone phosphate (or glycerone phosphate) from glycolysis is used by the cytosolic enzyme glycerol-3-phosphate dehydrogenase [NAD(+)] to synthesize sn-glycerol 3-phosphate. Second, the mitochondrial outer membrane enzyme glycerol-3-phosphate acyltransferase esterifies an acyl-group to the sn-1 position of sn-glycerol 3-phosphate to form 1-acyl-sn-glycerol 3-phosphate (lysophosphatidic acid or LPA). Third, the enzyme 1-acyl-sn-glycerol-3-phosphate acyltransferase converts LPA into phosphatidic acid (PA or 1,2-diacyl-sn-glycerol 3-phosphate) by esterifying an acyl-group to the sn-2 position of the glycerol backbone. PA is then transferred to the inner mitochondrial membrane to continue cardiolipin synthesis. Fourth, magnesium-dependent phosphatidate cytidylyltransferase catalyzes the conversion of PA into CDP-diacylglycerol. Fifth, CDP-diacylglycerol--glycerol-3-phosphate 3-phosphatidyltransferase synthesizes phosphatidylglycerophosphate (PGP). Sixth, phosphatidylglycerophosphatase and protein-tyrosine phosphatase dephosphorylates PGP to form phosphatidylglycerol (PG). Last, cardiolipin synthase catalyzes the synthesis of cardiolipin by transferring a phosphatidyl group from a second CDP-diacylglycerol to PG. It requires a divalent metal cation cofactor.

References:
PMID 16678169, PMID 21173190, PMID 16460752, PMID 24549054, PMID 7772607, PMID 14702039, PMID 17974005